ModelinRefCondition_sqdg184_6_9_12_15_c (bgoli/cbmpy-dev): Membrane Lipid Metabolism
Organism: an organism or community that the file does not name
3 reactions.
The model file names no subsystems; reactions are grouped by the subsystem or pathway that their identifiers have in BiGG, VMH, KEGG or MetaCyc, so a group may be only a fragment of its pathway.

1. beta-ketoacyl-ACP synthase (KAS14), EC 2.3.1.-, 2.3.1.179, 2.3.1.180
   H+ + Malonyl-[acyl-carrier protein] + Acetyl-ACP => CO2 + Acetoacetyl-ACP + acyl carrier protein  (cytosol)

2. Malonyl-CoA-ACP transacylase (MCOATA), EC 2.3.1.-, 2.3.1.0, 2.3.1.39
   acyl carrier protein + Malonyl-CoA <=> Malonyl-[acyl-carrier protein] + CoA  (cytosol)

3. beta-ketoacyl-ACP synthase (2) (KAS15), EC 2.3.1.180
   H+ + Malonyl-[acyl-carrier protein] + Acetyl-CoA => CO2 + Acetoacetyl-ACP + CoA  (cytosol)